One subsystem of AGORA2 Streptococcus mutans NMT4863, a genome-scale metabolic model of Streptococcus mutans NMT4863, version 2.01: 4 reactions and 5 genes.

reaction | equation | compartment | EC | gene rule | PMID
Retinol Dehydrogenase (All-Trans) | NAD+ + All-trans-Retinol <=> H+ + NADH + All-trans-Retinal | cytosol | 1.1.1.1, 1.1.1.105 | SMU57_RS00520 or SMU57_RS03245 | -
Retinol Isomerase (11-Cis) | All-trans-Retinol <=> 11-cis-retinol | cytosol | 5.2.1.7 | WP_002281940.1 | -
Long-Chain-Alcohol O-Fatty-Acyltransferase | Palmitoyl-CoA (n-C16:0CoA) + 11-cis-retinol <=> 11-Cis-Retinyl-Palmitate + CoA | cytosol | 2.3.1.75, 2.3.1.76, 2.3.1.135 | SMU57_RS03630 or WP_002282168.1 | -
Acyl-CoA:retinol O-acyltransferase | Acyl coenzyme A + All-trans-Retinol <=> Retinyl Ester + CoA + H+ | cytosol | - | SMU57_RS03630 or WP_002282168.1 | -

Genes: SMU57_RS03630, WP_002282168.1, SMU57_RS00520, SMU57_RS03245, WP_002281940.1

Subsystem: Vitamin A metabolism